Recon2.2_FBC_trimmed_final (PhysiCelldFBA/dfba_sbml_models): Cofactor and Prosthetic Group Biosynthesis
Organism: an organism or community that the file does not name
28 reactions and 26 genes.
The model file names no subsystems; reactions are grouped by the subsystem or pathway that their identifiers have in BiGG, VMH, KEGG or MetaCyc, so a group may be only a fragment of its pathway.

1. aspartate 1-decarboxylase, EC 4.1.1.11, 4.1.1.15
   L-aspartate(1-) + H+ -> beta-alanine + CO2  (cytoplasm)
   Genes: HGNC_4092

2. dihydrofolate reductase, EC 1.5.1.3
   dihydrofolate(2-) + H+ + NADPH(4-) <-> NADP(3-) + (6S)-5,6,7,8-tetrahydrofolate(2-)  (cytoplasm)
   Genes: HGNC_2861

3. dephospho-CoA kinase, EC 2.7.1.24
   ATP(4-) + 3'-dephospho-CoA(2-) -> ADP(3-) + coenzyme A(4-) + H+  (cytoplasm)
   Genes: HGNC_29932

4. Gamma-glutamylcysteine synthetase, EC 6.3.2.2
   ATP(4-) + L-cysteine + L-glutamate(1-) -> ADP(3-) + L-gamma-glutamyl-L-cysteinate(1-) + H+ + phosphate  (cytoplasm)
   Genes: HGNC_4311 and HGNC_4312

5. glutathione synthetase, EC 6.3.2.3
   ATP(4-) + L-gamma-glutamyl-L-cysteinate(1-) + glycine -> ADP(3-) + glutathionate(1-) + H+ + phosphate  (cytoplasm)
   Genes: HGNC_4624

6. GTP cyclohydrolase I, EC 3.5.4.16
   GTP(4-) + H2O -> 7,8-dihydroneopterin 3'-triphosphate(4-) + formate + H+  (cytoplasm)
   Genes: HGNC_4193

7. NAD nucleosidase, EC 3.2.2.5, 3.2.2.6, 3.5.1.-
   H2O + NAD(1-) -> ADP-D-ribose(2-) + H+ + nicotinamide  (cytoplasm)

8. pantothenate kinase, EC 2.7.1.33
   ATP(4-) + pantothenic acid -> (R)-4'-phosphonatopantothenate(3-) + ADP(3-) + H+  (cytoplasm)
   Genes: HGNC_15894 or HGNC_19365 or HGNC_19366 or HGNC_8598

9. porphobilinogen synthase, EC 4.2.1.24
   2 5-aminolevulinic acid -> 2 H2O + H+ + porphobilinogen(1-)  (cytoplasm)
   Genes: HGNC_395

10. hydroxymethylbilane synthase, EC 2.5.1.61, 4.3.1.8
   H2O + 4 porphobilinogen(1-) -> preuroporphyrinogen(8-) + 4 ammonium  (cytoplasm)
   Genes: HGNC_4982

11. uroporphyrinogen-III synthase, EC 4.2.1.75
   preuroporphyrinogen(8-) -> H2O + uroporphyrinogen III(8-)  (cytoplasm)
   Genes: HGNC_12592

12. uroporphyrinogen decarboxylase (uroporphyrinogen III), EC 4.1.1.37
   4 H+ + uroporphyrinogen III(8-) -> 4 CO2 + coproporphyrinogen III(4-)  (cytoplasm)
   Genes: HGNC_12591

13. coproporphyrinogen oxidase (O2 required), EC 1.3.3.3
   coproporphyrinogen III(4-) + 2 H+ + dioxygen -> 2 CO2 + 2 H2O + protoporphyrinogen(2-)  (cytoplasm)
   Genes: HGNC_2321

14. phosphopantothenoylcysteine decarboxylase, EC 4.1.1.36
   N-[(R)-4-phosphonatopantothenoyl]-L-cysteinate(3-) + H+ -> CO2 + pantetheine 4'-phosphate(2-)  (cytoplasm)
   Genes: HGNC_28107

15. riboflavin kinase, EC 2.7.1.26
   ATP(4-) + riboflavin -> ADP(3-) + FMN(3-) + H+  (cytoplasm)
   Genes: HGNC_30324

16. FMN adenylyltransferase, EC 2.7.7.2
   ATP(4-) + FMN(3-) + H+ -> FAD + diphosphate(3-)  (cytoplasm)
   Genes: HGNC_24671

17. ribosylnicotinamide kinase, EC 2.7.1.22
   ATP(4-) + N-ribosylnicotinamide -> ADP(3-) + H+ + NMN(-)  (cytoplasm)
   Genes: HGNC_26057

18. thiamin pyrophosphatase, EC 3.6.1, 3.6.1.-, 3.6.1.15
   H2O + thiamine(1+) diphosphate(1-) -> H+ + phosphate + thiamine(1+) monophosphate(2-)  (cytoplasm)

19. isopentenyl-diphosphate D-isomerase, EC 5.3.3.2
   isopentenyl diphosphate(3-) <-> prenyl diphosphate(3-)  (cytoplasm)
   Genes: HGNC_23487 or HGNC_5387

20. dimethylallyltranstransferase, EC 2.5.1.1
   prenyl diphosphate(3-) + isopentenyl diphosphate(3-) -> geranyl diphosphate(3-) + diphosphate(3-)  (cytoplasm)
   Genes: HGNC_4249

21. geranyltranstransferase, EC 2.5.1.10
   geranyl diphosphate(3-) + isopentenyl diphosphate(3-) -> 2-trans,6-trans-farnesyl diphosphate(3-) + diphosphate(3-)  (cytoplasm)
   Genes: HGNC_4249

22. Nicotinate-nucleotide diphosphorylase (carboxylating), EC 2.4.2.19
   2 H+ + 5-O-phosphonato-alpha-D-ribofuranosyl diphosphate(5-) + quinolinate(2-) -> CO2 + nicotinate D-ribonucleotide(2-) + diphosphate(3-)  (cytoplasm)
   Genes: HGNC_23287

23. hypothetical enyme, EC 3.1.3.74
   H2O + pyridoxamine 5'-phosphate(1-) -> phosphate + pyridoxaminium(1+)  (cytoplasm)
   Genes: HGNC_30259

24. pyridoxamine kinase, EC 2.7.1.35
   ATP(4-) + pyridoxaminium(1+) -> ADP(3-) + H+ + pyridoxamine 5'-phosphate(1-)  (cytoplasm)
   Genes: HGNC_8819

25. Pyridoxine 5-phosphate phosphatase, EC 3.1.3.74
   H2O + pyridoxine 5'-phosphate(2-) -> phosphate + pyridoxine  (cytoplasm)
   Genes: HGNC_30259

26. pyridoxine kinase, EC 2.7.1.35
   ATP(4-) + pyridoxine -> ADP(3-) + H+ + pyridoxine 5'-phosphate(2-)  (cytoplasm)
   Genes: HGNC_8819

27. pyridoxal kinase, EC 2.7.1.35
   ATP(4-) + pyridoxal -> ADP(3-) + H+ + pyridoxal 5'-phosphate(2-)  (cytoplasm)
   Genes: HGNC_8819

28. Pyridoxal 5-phosphate phosphatase, EC 3.1.3.74
   H2O + pyridoxal 5'-phosphate(2-) -> phosphate + pyridoxal  (cytoplasm)
   Genes: HGNC_30259